Pathway: Metabolic pathways - Vibrio vulnificus 93U204 (part 5 of 9)
KEGG pathway vvl01100
Organism: Vibrio vulnificus 93U204 (Prokaryotes > Bacteria > other Gammaproteobacteria > Vibrio)
The steps and any description are KEGG's general ones. This genome's genes are matched to them by orthology.

Reductive pentose phosphate cycle (Calvin cycle) (module M00165, partly present)
7. D-Fructose 6-phosphate + D-Glyceraldehyde 3-phosphate <=> D-Erythrose 4-phosphate + D-Xylulose 5-phosphate. Reaction R01067 (VV93_v1c25680, VV93_v1c40410), as in step 8 of module M00004.
8. D-Erythrose 4-phosphate + Glycerone phosphate <=> Sedoheptulose 1,7-bisphosphate. Sedoheptulose 1,7-bisphosphate <=> Glycerone phosphate + D-Erythrose 4-phosphate (R01829, EC 4.1.2.13). Catalysed by fructose-bisphosphate aldolase, class II: VV93_v1c25640.
9. From the product of step 7: D-Erythrose 4-phosphate + D-Fructose 6-phosphate <=> Sedoheptulose 7-phosphate + D-Glyceraldehyde 3-phosphate. Reaction R08575 (VV93_v1c40400), as in step 7 of module M00004.
10. From the product of step 8: Sedoheptulose 1,7-bisphosphate <=> Sedoheptulose 7-phosphate. Reaction R01845. No gene is listed for this step.
11. Sedoheptulose 7-phosphate + D-Glyceraldehyde 3-phosphate <=> D-Ribose 5-phosphate + D-Xylulose 5-phosphate. Reaction R01641 (VV93_v1c25680, VV93_v1c40410), as in step 6 of module M00004.
12. D-Ribose 5-phosphate <=> D-Ribulose 5-phosphate. Reaction R01056 (VV93_v1c25580), as in step 5 of module M00004.
13. From the product of step 11: D-Xylulose 5-phosphate <=> D-Ribulose 5-phosphate. Reaction R01529 (VV93_v1c27140), as in step 4 of module M00004.
14. D-Ribulose 5-phosphate <=> D-Ribulose 1,5-bisphosphate. ATP + D-Ribulose 5-phosphate <=> ADP + D-Ribulose 1,5-bisphosphate (R01523, EC 2.7.1.19). Catalysed by phosphoribulokinase: VV93_v1c27770.

Leucine degradation, leucine => acetoacetate + acetyl-CoA (module M00036, partly present)
1. L-Leucine <=> 4-Methyl-2-oxopentanoate. L-Leucine + 2-Oxoglutarate <=> 4-Methyl-2-oxopentanoate + L-Glutamate (R01090, EC 2.6.1.42). Catalysed by branched-chain amino acid aminotransferase: VV93_v1c29640.
2. 4-Methyl-2-oxopentanoate + Enzyme N6-(lipoyl)lysine => [Dihydrolipoyllysine-residue (2-methylpropanoyl)transferase] S-(3-methylbutanoyl)dihydrolipoyllysine. 4-Methyl-2-oxopentanoate + Thiamin diphosphate <=> 3-Methyl-1-hydroxybutyl-ThPP + CO2 (R07601, EC 1.2.4.4). Catalysed by 2-oxoisovalerate dehydrogenase E1 component subunit alpha: pdhA (VV93_v1c39640); 2-oxoisovalerate dehydrogenase E1 component subunit beta: pdhB (VV93_v1c39650). Then: 3-Methyl-1-hydroxybutyl-ThPP + Enzyme N6-(lipoyl)lysine <=> [Dihydrolipoyllysine-residue (2-methylpropanoyl)transferase] S-(3-methylbutanoyl)dihydrolipoyllysine + Thiamin diphosphate (R07602, EC 1.2.4.4). Catalysed by 2-oxoisovalerate dehydrogenase E1 component subunit alpha: pdhA; 2-oxoisovalerate dehydrogenase E1 component subunit beta: pdhB.
3. [Dihydrolipoyllysine-residue (2-methylpropanoyl)transferase] S-(3-methylbutanoyl)dihydrolipoyllysine <=> 3-Methylbutanoyl-CoA + Enzyme N6-(dihydrolipoyl)lysine. 3-Methylbutanoyl-CoA + Enzyme N6-(dihydrolipoyl)lysine <=> CoA + [Dihydrolipoyllysine-residue (2-methylpropanoyl)transferase] S-(3-methylbutanoyl)dihydrolipoyllysine (R04097, EC 2.3.1.168). Catalysed by 2-oxoisovalerate dehydrogenase E2 component (dihydrolipoyl transacylase): pdhC (VV93_v1c39660).
4. Enzyme N6-(dihydrolipoyl)lysine <=> Enzyme N6-(lipoyl)lysine. Reaction R07618 (VV93_v1c24830), as in step 6 of module M00009.
5. From the product of step 3: 3-Methylbutanoyl-CoA <=> 3-Methylcrotonyl-CoA. 3-Methylbutanoyl-CoA + FAD <=> 3-Methylcrotonyl-CoA + FADH2 (R04095, EC 1.3.8.4). Catalysed by isovaleryl-CoA dehydrogenase: VV93_v1c39880.
6. 3-Methylcrotonyl-CoA <=> 3-Methylglutaconyl-CoA. ATP + 3-Methylcrotonyl-CoA + HCO3- <=> ADP + Orthophosphate + 3-Methylglutaconyl-CoA (R04138, EC 6.4.1.4). Catalysed by 3-methylcrotonyl-CoA carboxylase beta subunit: VV93_v1c39890.
7. 3-Methylglutaconyl-CoA <=> (S)-3-Hydroxy-3-methylglutaryl-CoA. (S)-3-Hydroxy-3-methylglutaryl-CoA <=> 3-Methylglutaconyl-CoA + H2O (R02085, EC 4.2.1.18). Catalysed by methylglutaconyl-CoA hydratase: VV93_v1c39900.
8. (S)-3-Hydroxy-3-methylglutaryl-CoA <=> Acetoacetate. (S)-3-Hydroxy-3-methylglutaryl-CoA <=> Acetyl-CoA + Acetoacetate (R01360, EC 4.1.3.4). Catalysed by hydroxymethylglutaryl-CoA lyase: VV93_v1c39910.

Glycolysis (Embden-Meyerhof pathway), glucose => pyruvate (module M00001, partly present)
1. alpha-D-Glucose <=> alpha-D-Glucose 6-phosphate. Reaction R01786 or R02189 or R09085. No gene is listed for this step.
2. alpha-D-Glucose 6-phosphate <=> D-Fructose 6-phosphate. Reaction R13199 (pgi), as in step 9 of module M00004.
3. D-Fructose 6-phosphate <=> D-Fructose 1,6-bisphosphate. ATP + D-Fructose 6-phosphate <=> ADP + D-Fructose 1,6-bisphosphate (R00756, EC 2.7.1.11). Catalysed by 6-phosphofructokinase 1: pfkA (VV93_v1c28320).
4. D-Fructose 1,6-bisphosphate <=> Glycerone phosphate + D-Glyceraldehyde 3-phosphate. Reaction R01068 (VV93_v1c25640), as in step 7 of module M00003.
5. Glycerone phosphate <=> D-Glyceraldehyde 3-phosphate. Reaction R01015 (tpiA), as in step 6 of module M00003.
6. D-Glyceraldehyde 3-phosphate <=> 3-Phospho-D-glyceroyl phosphate. Reaction R01061 (VV93_v1c10650, VV93_v1c41570), as in step 5 of module M00003.
7. 3-Phospho-D-glyceroyl phosphate <=> 3-Phospho-D-glycerate. Reaction R01512 (pgk), as in step 4 of module M00003.
8. 3-Phospho-D-glycerate <=> 2-Phospho-D-glycerate. Reaction R01518 (VV93_v1c28100), as in step 3 of module M00003.
9. 2-Phospho-D-glycerate <=> Phosphoenolpyruvate. Reaction R00658 (eno), as in step 2 of module M00003.
10. Phosphoenolpyruvate <=> Pyruvate. ATP + Pyruvate <=> ADP + Phosphoenolpyruvate (R00200, EC 2.7.1.40). Catalysed by pyruvate kinase: VV93_v1c04660, VV93_v1c12070, VV93_v1c37090.

Reductive citrate cycle (Arnon-Buchanan cycle) (module M00173, partly present)
1. Acetyl-CoA <=> Pyruvate. Reaction R01196 or R10866. No gene is listed for this step.
2. Pyruvate <=> Phosphoenolpyruvate. ATP + Pyruvate + H2O <=> AMP + Phosphoenolpyruvate + Orthophosphate (R00199, EC 2.7.9.2). Catalysed by pyruvate, water dikinase: VV93_v1c35210.
3. Phosphoenolpyruvate <=> Oxaloacetate. Orthophosphate + Oxaloacetate <=> H2O + Phosphoenolpyruvate + CO2 (R00345, EC 4.1.1.31). Catalysed by phosphoenolpyruvate carboxylase: VV93_v1c27320.
4. Oxaloacetate <=> (S)-Malate. Reaction R00342 (mdh), as in step 10 of module M00009.
5. (S)-Malate <=> Fumarate. Reaction R01082 (VV93_v1c18430), as in step 9 of module M00009.
6. Fumarate <=> Succinate. Reaction R02164 (sdhA, sdhB, sdhC, sdhD, VV93_v1c28200, VV93_v1c28210, VV93_v1c28220, VV93_v1c28230), as in step 8 of module M00009.
7. Succinate <=> Succinyl-CoA. Reaction R00405 (sucD, sucC), as in step 7 of module M00009.
8. Succinyl-CoA <=> 2-Oxoglutarate. Reaction R01197. No gene is listed for this step.
9. 2-Oxoglutarate <=> Isocitrate. Reaction R00267 (VV93_v1c20350), as in step 3 of module M00009.
10. Isocitrate <=> cis-Aconitate. Reaction R01900 (VV93_v1c24660), as in step 2 of module M00009.
11. cis-Aconitate <=> Citrate. Reaction R01325 (VV93_v1c24660), as in step 2 of module M00009.
12. Citrate <=> (3S)-Citryl-CoA. Reaction R01322. No gene is listed for this step.
13. (3S)-Citryl-CoA <=> Oxaloacetate + Acetyl-CoA. Reaction R00354. No gene is listed for this step.

C5 isoprenoid biosynthesis, non-mevalonate pathway (module M00096, partly present)
1. D-Glyceraldehyde 3-phosphate + Pyruvate <=> 1-Deoxy-D-xylulose 5-phosphate. Pyruvate + D-Glyceraldehyde 3-phosphate <=> 1-Deoxy-D-xylulose 5-phosphate + CO2 (R05636, EC 2.2.1.7). Catalysed by 1-deoxy-D-xylulose-5-phosphate synthase: VV93_v1c08070.
2. 1-Deoxy-D-xylulose 5-phosphate <=> 2-C-Methyl-D-erythritol 4-phosphate. 2-C-Methyl-D-erythritol 4-phosphate + NADP+ <=> 1-Deoxy-D-xylulose 5-phosphate + NADPH + H+ (R05688, EC 1.1.1.267). Catalysed by 1-deoxy-D-xylulose-5-phosphate reductoisomerase: VV93_v1c22700.
3. 2-C-Methyl-D-erythritol 4-phosphate <=> 4-(Cytidine 5'-diphospho)-2-C-methyl-D-erythritol. 2-C-Methyl-D-erythritol 4-phosphate + CTP <=> 4-(Cytidine 5'-diphospho)-2-C-methyl-D-erythritol + Diphosphate (R05633, EC 2.7.7.60). Catalysed by 2-C-methyl-D-erythritol 4-phosphate cytidylyltransferase: ispD (VV93_v1c25250).
4. 4-(Cytidine 5'-diphospho)-2-C-methyl-D-erythritol <=> 2-Phospho-4-(cytidine 5'-diphospho)-2-C-methyl-D-erythritol. 4-(Cytidine 5'-diphospho)-2-C-methyl-D-erythritol + ATP <=> 2-Phospho-4-(cytidine 5'-diphospho)-2-C-methyl-D-erythritol + ADP (R05634, EC 2.7.1.148). Catalysed by 4-diphosphocytidyl-2-C-methyl-D-erythritol kinase: ipk (VV93_v1c08590).
5. 2-Phospho-4-(cytidine 5'-diphospho)-2-C-methyl-D-erythritol <=> 2-C-Methyl-D-erythritol 2,4-cyclodiphosphate. 2-Phospho-4-(cytidine 5'-diphospho)-2-C-methyl-D-erythritol <=> 2-C-Methyl-D-erythritol 2,4-cyclodiphosphate + CMP (R05637, EC 4.6.1.12). Catalysed by 2-C-methyl-D-erythritol 2,4-cyclodiphosphate synthase: ispF (VV93_v1c25240).
6. 2-C-Methyl-D-erythritol 2,4-cyclodiphosphate <=> 1-Hydroxy-2-methyl-2-butenyl 4-diphosphate. 2-C-Methyl-D-erythritol 2,4-cyclodiphosphate + 2 Reduced ferredoxin <=> 1-Hydroxy-2-methyl-2-butenyl 4-diphosphate + H2O + 2 Oxidized ferredoxin (R08689, EC 1.17.7.1). Catalysed by (E)-4-hydroxy-3-methylbut-2-enyl-diphosphate synthase: ispG (VV93_v1c07120). Alternatively: 1-Hydroxy-2-methyl-2-butenyl 4-diphosphate + H2O + Oxidized flavodoxin <=> 2-C-Methyl-D-erythritol 2,4-cyclodiphosphate + Reduced flavodoxin (R10859, EC 1.17.7.3). Catalysed by (E)-4-hydroxy-3-methylbut-2-enyl-diphosphate synthase: ispG.
7. 1-Hydroxy-2-methyl-2-butenyl 4-diphosphate <=> Isopentenyl diphosphate. 1-Hydroxy-2-methyl-2-butenyl 4-diphosphate + 2 Reduced ferredoxin + 2 H+ <=> Isopentenyl diphosphate + 2 Oxidized ferredoxin + H2O (R05884, EC 1.17.7.4). Catalysed by 4-hydroxy-3-methylbut-2-en-1-yl diphosphate reductase: ispH (VV93_v1c06300).
8. Isopentenyl diphosphate <=> Dimethylallyl diphosphate. Reaction R01123. No gene is listed for this step.

Pimeloyl-ACP biosynthesis, BioC-BioH pathway, malonyl-ACP => pimeloyl-ACP (module M00572, partly present)
1. Malonyl-[acyl-carrier protein] <=> Malonyl-[acp] methyl ester. S-Adenosyl-L-methionine + Malonyl-[acyl-carrier protein] <=> S-Adenosyl-L-homocysteine + Malonyl-[acp] methyl ester (R09543, EC 2.1.1.197). Catalysed by malonyl-CoA O-methyltransferase: VV93_v1c12430.
2. Malonyl-[acp] methyl ester <=> 3-Ketoglutaryl-[acp] methyl ester. Malonyl-[acp] methyl ester + Malonyl-[acyl-carrier protein] <=> 3-Ketoglutaryl-[acp] methyl ester + CO2 + Acyl-carrier protein (R10115, EC 2.3.1.179, 2.3.1.41). Catalysed by 3-oxoacyl-[acyl-carrier-protein] synthase I: VV93_v1c09910, VV93_v1c21320; 3-oxoacyl-[acyl-carrier-protein] synthase II: VV93_v1c09880, VV93_v1c11940.
3. 3-Ketoglutaryl-[acp] methyl ester <=> 3-Hydroxyglutaryl-[acp] methyl ester. 3-Ketoglutaryl-[acp] methyl ester + NADPH + H+ <=> 3-Hydroxyglutaryl-[acp] methyl ester + NADP+ (R10116, EC 1.1.1.100). Catalysed by 3-oxoacyl-[acyl-carrier protein] reductase: fabG.
4. 3-Hydroxyglutaryl-[acp] methyl ester <=> Enoylglutaryl-[acp] methyl ester. 3-Hydroxyglutaryl-[acp] methyl ester <=> Enoylglutaryl-[acp] methyl ester + H2O (R10117, EC 4.2.1.59). Catalysed by 3-hydroxyacyl-[acyl-carrier-protein] dehydratase: fabZ.
5. Enoylglutaryl-[acp] methyl ester <=> Glutaryl-[acp] methyl ester. Reaction R10118. No gene is listed for this step.
6. Glutaryl-[acp] methyl ester <=> 3-Ketopimeloyl-[acp] methyl ester. Glutaryl-[acp] methyl ester + Malonyl-[acyl-carrier protein] <=> 3-Ketopimeloyl-[acp] methyl ester + CO2 + Acyl-carrier protein (R10119, EC 2.3.1.179, 2.3.1.41). Catalysed by 3-oxoacyl-[acyl-carrier-protein] synthase I: VV93_v1c09910, VV93_v1c21320; 3-oxoacyl-[acyl-carrier-protein] synthase II: VV93_v1c09880, VV93_v1c11940.
7. 3-Ketopimeloyl-[acp] methyl ester <=> 3-Hydroxypimeloyl-[acp] methyl ester. 3-Ketopimeloyl-[acp] methyl ester + NADPH + H+ <=> 3-Hydroxypimeloyl-[acp] methyl ester + NADP+ (R10120, EC 1.1.1.100). Catalysed by 3-oxoacyl-[acyl-carrier protein] reductase: fabG.
8. 3-Hydroxypimeloyl-[acp] methyl ester <=> Enoylpimeloyl-[acp] methyl ester. 3-Hydroxypimeloyl-[acp] methyl ester <=> Enoylpimeloyl-[acp] methyl ester + H2O (R10121, EC 4.2.1.59). Catalysed by 3-hydroxyacyl-[acyl-carrier-protein] dehydratase: fabZ.
9. Enoylpimeloyl-[acp] methyl ester <=> Pimeloyl-[acyl-carrier protein] methyl ester. Reaction R10122. No gene is listed for this step.
10. Pimeloyl-[acyl-carrier protein] methyl ester <=> Pimeloyl-[acyl-carrier protein]. Pimeloyl-[acyl-carrier protein] methyl ester + H2O <=> Pimeloyl-[acyl-carrier protein] + Methanol (R09725, EC 3.1.1.85). Catalysed by pimeloyl-[acyl-carrier protein] methyl ester esterase: VV93_v1c02110.

Formaldehyde assimilation, serine pathway (module M00346, partly present)
1. Glycine <=> L-Serine. Reaction R00945 (glyA, VV93_v1c36920), as in step 1 of module M00140.
2. L-Serine <=> Hydroxypyruvate. L-Serine + Glyoxylate <=> Hydroxypyruvate + Glycine (R00588, EC 2.6.1.45). Catalysed by alanine-glyoxylate transaminase / serine-glyoxylate transaminase / serine-pyruvate transaminase: VV93_v1c26800.
3. Hydroxypyruvate <=> D-Glycerate. D-Glycerate + NAD+ <=> Hydroxypyruvate + NADH + H+ (R01388, EC 1.1.1.29). Catalysed by glycerate dehydrogenase: VV93_v1c26460.
4. D-Glycerate <=> 2-Phospho-D-glycerate. D-Glycerate + ATP <=> 2-Phospho-D-glycerate + ADP (R08572, EC 2.7.1.165). Catalysed by glycerate 2-kinase: VV93_v1c24650.
5. 2-Phospho-D-glycerate <=> Phosphoenolpyruvate. Reaction R00658 (eno), as in step 2 of module M00003.
6. Phosphoenolpyruvate <=> Oxaloacetate. Reaction R00345 (VV93_v1c27320), as in step 3 of module M00173.
7. Oxaloacetate <=> (S)-Malate. Reaction R00342 (mdh), as in step 10 of module M00009.
8. (S)-Malate <=> L-Malyl-CoA. Reaction R01256. No gene is listed for this step.
9. L-Malyl-CoA <=> Glyoxylate. Reaction R00473. No gene is listed for this step.
10. Glyoxylate <=> Glycine. Reaction R00588 (VV93_v1c26800), as in step 2 of module M00346.

Photorespiration (module M00532, partly present)
1. D-Ribulose 1,5-bisphosphate <=> 2-Phosphoglycolate + 3-Phospho-D-glycerate. Reaction R03140. No gene is listed for this step.
2. 2-Phosphoglycolate <=> Glycolate. 2-Phosphoglycolate + H2O <=> Glycolate + Orthophosphate (R01334, EC 3.1.3.18). Catalysed by phosphoglycolate phosphatase: VV93_v1c27870.
3. Glycolate + Oxygen <=> Glyoxylate + Hydrogen peroxide. Reaction R00475. No gene is listed for this step.
4. Hydrogen peroxide => Oxygen. 2 Hydrogen peroxide <=> Oxygen + 2 H2O (R00009, EC 1.11.1.6). Catalysed by catalase: VV93_v1c32820.
5. From the product of step 3: Glyoxylate + L-Glutamate <=> 2-Oxoglutarate + Glycine. Glycine + 2-Oxoglutarate <=> Glyoxylate + L-Glutamate (R00372, EC 2.6.1.44, 2.6.1.-). Catalysed by alanine-glyoxylate transaminase / serine-glyoxylate transaminase / serine-pyruvate transaminase: VV93_v1c26800; 2-aminoadipate transaminase: VV93_v1c34530.
* Alternative to step 5: Glyoxylate <=> Glycine. L-Alanine + Glyoxylate <=> Pyruvate + Glycine (R00369, EC 2.6.1.44, 2.6.1.-). Catalysed by alanine-glyoxylate transaminase / serine-glyoxylate transaminase / serine-pyruvate transaminase: VV93_v1c26800; 2-aminoadipate transaminase: VV93_v1c34530.
6. Glycine <=> L-Serine. Reaction R00945 (glyA, VV93_v1c36920), as in step 1 of module M00140.
7. L-Serine + Glyoxylate <=> Hydroxypyruvate + Glycine. Reaction R00588 (VV93_v1c26800), as in step 2 of module M00346.
8. Hydroxypyruvate <=> D-Glycerate. Reaction R01388 (VV93_v1c26460), as in step 3 of module M00346.
9. D-Glycerate <=> 3-Phospho-D-glycerate. Reaction R01514. No gene is listed for this step.
10. From the product of step 7: Glycine <=> Ammonia. Reaction R01221 (VV93_v1c36900, VV93_v1c24830, VV93_v1c36940, VV93_v1c36910), as in step 4 of module M00621.

Siroheme biosynthesis, glutamyl-tRNA => siroheme (module M00846, partly present)
1. L-Glutamyl-tRNA(Glu) <=> (S)-4-Amino-5-oxopentanoate. Reaction R04109 (hemA), as in step 2 of module M00121.
2. (S)-4-Amino-5-oxopentanoate <=> 5-Aminolevulinate. Reaction R02272 (VV93_v1c24430), as in step 3 of module M00121.
3. 5-Aminolevulinate <=> Porphobilinogen. Reaction R00036 (VV93_v1c01720), as in step 4 of module M00121.
4. Porphobilinogen <=> Hydroxymethylbilane. Reaction R00084 (hemC), as in step 5 of module M00121.
5. Hydroxymethylbilane <=> Uroporphyrinogen III. Reaction R03165 (hemD), as in step 6 of module M00121.
6. Uroporphyrinogen III <=> Precorrin 2. 2 S-Adenosyl-L-methionine + Uroporphyrinogen III <=> 2 S-Adenosyl-L-homocysteine + Precorrin 2 (R03194, EC 2.1.1.107). Catalysed by uroporphyrin-III C-methyltransferase: VV93_v1c03800, VV93_v1c38660, VV93_v1c38940; uroporphyrin-III C-methyltransferase: hemX (VV93_v1c00710).
7. Precorrin 2 <=> Sirohydrochlorin. Precorrin 2 + NAD+ <=> Sirohydrochlorin + NADH + H+ (R03947, EC 1.3.1.76). Catalysed by precorrin-2 dehydrogenase: VV93_v1c14630.
8. Sirohydrochlorin <=> Siroheme. Reaction R02864. No gene is listed for this step.

Pantothenate biosynthesis, valine/L-aspartate => pantothenate (module M00119, partly present)
1. L-Valine <=> 3-Methyl-2-oxobutanoic acid. Reaction R01214 (VV93_v1c29640), as in step 5 of module M00019.
2. 3-Methyl-2-oxobutanoic acid <=> 2-Dehydropantoate. 5,10-Methylenetetrahydrofolate + 3-Methyl-2-oxobutanoic acid + H2O <=> Tetrahydrofolate + 2-Dehydropantoate (R01226, EC 2.1.2.11). Catalysed by 3-methyl-2-oxobutanoate hydroxymethyltransferase: panB (VV93_v1c24750).
3. 2-Dehydropantoate <=> (R)-Pantoate. (R)-Pantoate + NADP+ <=> 2-Dehydropantoate + NADPH + H+ (R02472, EC 1.1.1.169). Catalysed by 2-dehydropantoate 2-reductase: VV93_v1c23180.
4. New starting compound: L-Aspartate <=> beta-Alanine. L-Aspartate <=> beta-Alanine + CO2 (R00489, EC 4.1.1.11). Catalysed by aspartate 1-decarboxylase: VV93_v1c13540.
5. (R)-Pantoate + beta-Alanine <=> Pantothenate. ATP + (R)-Pantoate + beta-Alanine <=> AMP + Diphosphate + Pantothenate (R02473, EC 6.3.2.1). Catalysed by pantoate--beta-alanine ligase: panC (VV93_v1c24760).

Pyrimidine deoxyribonucleotide biosynthesis, UDP => dTTP (module M00938, partly present)
1. UDP <=> dUDP. Reaction R02018 (VV93_v1c11640, nrdB), as in step 7 of module M00053.
2. dUDP <=> dUTP. Reaction R02331 (ndk), as in step 8 of module M00053.
3. dUTP <=> dUMP. Reaction R02100. No gene is listed for this step.
4. dUMP <=> dTMP. dUMP + 5,10-Methylenetetrahydrofolate <=> Dihydrofolate + dTMP (R02101, EC 2.1.1.45). Catalysed by thymidylate synthase: thyA (VV93_v1c06190).
5. dTMP <=> dTDP. ATP + dTMP <=> ADP + dTDP (R02094, EC 2.7.4.9). Catalysed by dTMP kinase: tmk (VV93_v1c11970).
6. dTDP <=> dTTP. ATP + dTDP <=> ADP + dTTP (R02093, EC 2.7.4.6). Catalysed by nucleoside-diphosphate kinase: ndk.

Adenine ribonucleotide degradation, AMP => Urate (module M00958, partly present)
1. AMP <=> IMP. Reaction R00181. No gene is listed for this step.
2. IMP <=> Inosine. IMP + H2O <=> Inosine + Orthophosphate (R01126, EC 3.1.3.5). Catalysed by 5'-nucleotidase: VV93_v1c37360; 5'/3'-nucleotidase: surE (VV93_v1c25220); 5'-nucleotidase / UDP-sugar diphosphatase: ushA (VV93_v1c08670).
3. From the substrate of step 1: AMP <=> Adenosine. AMP + H2O <=> Adenosine + Orthophosphate (R00183, EC 3.1.3.5). Catalysed by 5'-nucleotidase: VV93_v1c37360; 5'/3'-nucleotidase: surE; 5'-nucleotidase / UDP-sugar diphosphatase: ushA.
4. Adenosine <=> Inosine. Adenosine + H2O <=> Inosine + Ammonia (R01560, EC 3.5.4.4). Catalysed by adenosine deaminase: add (VV93_v1c39630); purine-nucleoside/S-methyl-5'-thioadenosine phosphorylase / adenosine deaminase: VV93_v1c06500.
5. Inosine <=> Hypoxanthine. Inosine + Orthophosphate <=> Hypoxanthine + alpha-D-Ribose 1-phosphate (R01863, EC 2.4.2.1). Catalysed by purine-nucleoside phosphorylase: xapA (VV93_v1c31890); purine-nucleoside phosphorylase: deoD (VV93_v1c23970), deoD (VV93_v1c33400); purine-nucleoside/S-methyl-5'-thioadenosine phosphorylase / adenosine deaminase: VV93_v1c06500; purine/pyrimidine-nucleoside phosphorylase: VV93_v1c30550.
6. Hypoxanthine <=> Xanthine. Reaction R01768 or R01769. No gene is listed for this step.
7. Xanthine <=> Urate. Reaction R02103 or R02107. No gene is listed for this step.

Polyamine biosynthesis, arginine => agmatine => putrescine => spermidine (module M00133, partly present)
1. L-Arginine <=> Agmatine. L-Arginine <=> Agmatine + CO2 (R00566, EC 4.1.1.19). Catalysed by arginine decarboxylase: VV93_v1c17470.
2. Agmatine <=> Putrescine. Agmatine + H2O <=> Putrescine + Urea (R01157, EC 3.5.3.11). Catalysed by agmatinase: VV93_v1c17480.
3. New starting compound: S-Adenosyl-L-methionine <=> S-Adenosylmethioninamine. Reaction R00178. No gene is listed for this step.
4. S-Adenosylmethioninamine + Putrescine <=> Spermidine. S-Adenosylmethioninamine + Putrescine <=> 5'-Methylthioadenosine + Spermidine (R01920, EC 2.5.1.16). Catalysed by spermidine synthase: VV93_v1c34290.

Isoleucine biosynthesis, pyruvate => 2-oxobutanoate (module M00535, partly present)
1. Pyruvate <=> (R)-2-Methylmalate. Reaction R07399. No gene is listed for this step.
2. (R)-2-Methylmalate <=> 2-Methylmaleate. (R)-2-Methylmalate <=> 2-Methylmaleate + H2O (R03896, EC 4.2.1.35). Catalysed by 3-isopropylmalate/(R)-2-methylmalate dehydratase large subunit: VV93_v1c04530; 3-isopropylmalate/(R)-2-methylmalate dehydratase small subunit: leuD.
3. 2-Methylmaleate <=> D-erythro-3-Methylmalate. 2-Methylmaleate + H2O <=> D-erythro-3-Methylmalate (R03898, EC 4.2.1.35). Catalysed by 3-isopropylmalate/(R)-2-methylmalate dehydratase large subunit: VV93_v1c04530; 3-isopropylmalate/(R)-2-methylmalate dehydratase small subunit: leuD.
4. D-erythro-3-Methylmalate <=> 2-Oxobutanoate. 2-Oxobutanoate + CO2 + NADH + H+ <=> D-erythro-3-Methylmalate + NAD+ (R00994, EC 1.1.1.85). Catalysed by 3-isopropylmalate dehydrogenase: VV93_v1c04540.

Cysteine biosynthesis, methionine => cysteine (module M00609, partly present)
1. L-Methionine <=> S-Adenosyl-L-methionine. Orthophosphate + Diphosphate + S-Adenosyl-L-methionine <=> ATP + L-Methionine + H2O (R00177, EC 2.5.1.6). Catalysed by S-adenosylmethionine synthetase: VV93_v1c25690.
2. S-Adenosyl-L-methionine <=> S-Adenosyl-L-homocysteine. Reaction R10404. No gene is listed for this step.
3. S-Adenosyl-L-homocysteine <=> S-Ribosyl-L-homocysteine. S-Adenosyl-L-homocysteine + H2O <=> S-Ribosyl-L-homocysteine + Adenine (R00194, EC 3.2.2.9). Catalysed by adenosylhomocysteine nucleosidase: VV93_v1c05750.
4. S-Ribosyl-L-homocysteine <=> L-Homocysteine. S-Ribosyl-L-homocysteine <=> (S)-4,5-Dihydroxypentane-2,3-dione + L-Homocysteine (R01291, EC 4.4.1.21). Catalysed by S-ribosylhomocysteine lyase: VV93_v1c25030.
5. L-Homocysteine <=> L-Cystathionine. Reaction R10305. No gene is listed for this step.
6. L-Cystathionine <=> L-Cysteine. Reaction R01001. No gene is listed for this step.

dTDP-L-Rha biosynthesis, Glc-1P => dTDP-L-Rha (module M00793, partly present)
1. D-Glucose 1-phosphate <=> dTDP-glucose. dTTP + D-Glucose 1-phosphate <=> Diphosphate + dTDP-glucose (R02328, EC 2.7.7.24). Catalysed by glucose-1-phosphate thymidylyltransferase: VV93_v1c02910.
2. dTDP-glucose <=> dTDP-4-oxo-6-deoxy-D-glucose. dTDP-glucose <=> dTDP-4-oxo-6-deoxy-D-glucose + H2O (R06513, EC 4.2.1.46). Catalysed by dTDP-glucose 4,6-dehydratase: VV93_v1c02900.
3. dTDP-4-oxo-6-deoxy-D-glucose <=> dTDP-4-dehydro-beta-L-rhamnose. Reaction R06514. No gene is listed for this step.
4. dTDP-4-dehydro-beta-L-rhamnose <=> dTDP-L-rhamnose. dTDP-L-rhamnose + NADP+ <=> dTDP-4-dehydro-beta-L-rhamnose + NADPH + H+ (R02777, EC 1.1.1.133). Catalysed by dTDP-4-dehydrorhamnose reductase: VV93_v1c03310.

Arginine succinyltransferase pathway, arginine => glutamate (module M00879, partly present)
1. L-Arginine <=> N2-Succinyl-L-arginine. Succinyl-CoA + L-Arginine <=> CoA + N2-Succinyl-L-arginine (R00832, EC 2.3.1.109). Catalysed by arginine N-succinyltransferase: VV93_v1c27810.
2. N2-Succinyl-L-arginine <=> N2-Succinyl-L-ornithine. Reaction R04189. No gene is listed for this step.
3. N2-Succinyl-L-ornithine <=> N-Succinyl-L-glutamate 5-semialdehyde. Reaction R04217. No gene is listed for this step.
4. N-Succinyl-L-glutamate 5-semialdehyde <=> N-Succinyl-L-glutamate. N-Succinyl-L-glutamate 5-semialdehyde + NAD+ + H2O <=> N-Succinyl-L-glutamate + NADH + H+ (R05049, EC 1.2.1.71). Catalysed by succinylglutamic semialdehyde dehydrogenase: astD (VV93_v1c27800).
5. N-Succinyl-L-glutamate <=> L-Glutamate. N-Succinyl-L-glutamate + H2O <=> L-Glutamate + Succinate (R00411, EC 3.5.1.96). Catalysed by succinylglutamate desuccinylase: VV93_v1c13890.

Thiamine salvage pathway, HMP/HET => TMP (module M00899, partly present)
1. 5-(2-Hydroxyethyl)-4-methylthiazole <=> 4-Methyl-5-(2-phosphooxyethyl)thiazole. Reaction R04448. No gene is listed for this step.
2. New starting compound: 4-Amino-5-hydroxymethyl-2-methylpyrimidine <=> 4-Amino-2-methyl-5-(phosphooxymethyl)pyrimidine. ATP + 4-Amino-5-hydroxymethyl-2-methylpyrimidine <=> ADP + 4-Amino-2-methyl-5-(phosphooxymethyl)pyrimidine (R03471, EC 2.7.1.49). Catalysed by hydroxymethylpyrimidine/phosphomethylpyrimidine kinase: VV93_v1c32540.
3. 4-Amino-2-methyl-5-(phosphooxymethyl)pyrimidine <=> 4-Amino-5-hydroxymethyl-2-methylpyrimidine diphosphate. Reaction R04509 (VV93_v1c32540), as in step 7 of module M00127.
4. 4-Amino-5-hydroxymethyl-2-methylpyrimidine diphosphate + 4-Methyl-5-(2-phosphooxyethyl)thiazole <=> Thiamin monophosphate. 4-Amino-5-hydroxymethyl-2-methylpyrimidine diphosphate + 4-Methyl-5-(2-phosphooxyethyl)thiazole <=> Diphosphate + Thiamin monophosphate (R03223, EC 2.5.1.3). Catalysed by thiamine-phosphate pyrophosphorylase: thiE.

C10-C20 isoprenoid biosynthesis, bacteria (module M00364, partly present)
1. Dimethylallyl diphosphate + Isopentenyl diphosphate <=> Geranyl diphosphate. Dimethylallyl diphosphate + Isopentenyl diphosphate <=> Diphosphate + Geranyl diphosphate (R01658, EC 2.5.1.1). Catalysed by farnesyl diphosphate synthase: VV93_v1c08080.
2. Geranyl diphosphate + Isopentenyl diphosphate <=> trans,trans-Farnesyl diphosphate. Geranyl diphosphate + Isopentenyl diphosphate <=> Diphosphate + trans,trans-Farnesyl diphosphate (R02003, EC 2.5.1.10). Catalysed by farnesyl diphosphate synthase: VV93_v1c08080.
3. trans,trans-Farnesyl diphosphate + Isopentenyl diphosphate <=> Geranylgeranyl diphosphate. Reaction R02061. No gene is listed for this step.

Acylglycerol degradation (module M00098, partly present)
1. Triacylglycerol <=> 1,2-Diacyl-sn-glycerol. Triacylglycerol + H2O <=> 1,2-Diacyl-sn-glycerol + Fatty acid (R02250, EC 3.1.1.3). Catalysed by triacylglycerol lipase: VV93_v1c17540.
2. 1,2-Diacyl-sn-glycerol <=> 1-Acylglycerol. 1,2-Diacyl-sn-glycerol + H2O <=> 1-Acylglycerol + Fatty acid (R02687, EC 3.1.1.3). Catalysed by triacylglycerol lipase: VV93_v1c17540.
3. 1-Acylglycerol <=> Glycerol. Reaction R01351. No gene is listed for this step.

Guanine ribonucleotide degradation, GMP => Urate (module M00959, partly present)
1. GMP <=> Guanosine. GMP + H2O <=> Guanosine + Orthophosphate (R01227, EC 3.1.3.5). Catalysed by 5'-nucleotidase: VV93_v1c37360; 5'/3'-nucleotidase: surE; 5'-nucleotidase / UDP-sugar diphosphatase: ushA.
2. Guanosine <=> Guanine. Guanosine + Orthophosphate <=> Guanine + alpha-D-Ribose 1-phosphate (R02147, EC 2.4.2.1). Catalysed by purine-nucleoside phosphorylase: xapA; purine-nucleoside phosphorylase: deoD; purine-nucleoside/S-methyl-5'-thioadenosine phosphorylase / adenosine deaminase: VV93_v1c06500; purine/pyrimidine-nucleoside phosphorylase: VV93_v1c30550.
3. Guanine <=> Xanthine. Reaction R01676. No gene is listed for this step.
4. Xanthine <=> Urate. Reaction R02103 or R02107. No gene is listed for this step.

GDP-DDmanHep biosynthesis, sedoheptulose-7P => GDP-DDmanHep (module M01028, partly present)
1. Sedoheptulose 7-phosphate <=> D-glycero-alpha-D-manno-Heptose 7-phosphate (R09769, EC 5.3.1.28). Catalysed by D-sedoheptulose 7-phosphate isomerase: gmhA.
2. D-glycero-alpha-D-manno-Heptose 7-phosphate <=> D-glycero-alpha-D-manno-Heptose 1,7-bisphosphate. Reaction R09770. No gene is listed for this step.
3. D-glycero-alpha-D-manno-Heptose 1,7-bisphosphate <=> D-glycero-alpha-D-manno-Heptose 1-phosphate. D-glycero-alpha-D-manno-Heptose 1,7-bisphosphate + H2O <=> D-glycero-alpha-D-manno-Heptose 1-phosphate + Orthophosphate (R09771, EC 3.1.3.83). Catalysed by D-glycero-D-manno-heptose 1,7-bisphosphate phosphatase: VV93_v1c08300.
4. D-glycero-alpha-D-manno-Heptose 1-phosphate <=> GDP-D-glycero-alpha-D-manno-heptose. Reaction R09772. No gene is listed for this step.

GDP-Man biosynthesis, Fru-6P => GDP-Man (module M01000, partly present)
1. D-Fructose 6-phosphate <=> D-Mannose 6-phosphate. D-Mannose 6-phosphate <=> D-Fructose 6-phosphate (R00772, EC 5.3.1.8). Catalysed by mannose-6-phosphate isomerase: VV93_v1c31730, VV93_v1c40070.
2. D-Mannose 6-phosphate <=> D-Mannose 1-phosphate (R01818, EC 5.4.2.8). Catalysed by phosphomannomutase: VV93_v1c40560.
3. D-Mannose 1-phosphate <=> GDP-mannose. Reaction R00885. No gene is listed for this step.

Further reactions
* 3-Hydroxypropionyl-CoA <=> Propenoyl-CoA. 3-Hydroxypropionyl-CoA <=> Propenoyl-CoA + H2O (R03045, EC 4.2.1.17). Catalysed by 3-hydroxyacyl-CoA dehydrogenase / enoyl-CoA hydratase / 3-hydroxybutyryl-CoA epimerase: fadJ; 3-hydroxyacyl-CoA dehydrogenase / enoyl-CoA hydratase / 3-hydroxybutyryl-CoA epimerase / enoyl-CoA isomerase: fadB.
